Path2Models BMID000000140363: Fructose and mannose metabolism
Organism: Lactobacillus sakei subsp. sakei (strain 23K)
17 reactions and 14 genes.
The model assigns no subsystems; reactions are grouped by the KEGG pathway of their KEGG reaction, so a group may be only a fragment of its pathway. Arrows are two-way because the pipeline did not curate directions.

1. D-fructose-1,6-bisphosphate D-glyceraldehyde-3-phosphate-lyase (glycerone-phosphate-forming) (MNXR2184_i), EC 4.1.2.13
   D-fructofuranose 1,6-bisphosphate(4-) <-> D-glyceraldehyde 3-phosphate + glycerone phosphate  (intracellular)
   Genes: LSA1527
   KEGG R01068, R01070

2. D-glyceraldehyde-3-phosphate aldose-ketose-isomerase (MNXR5115_i), EC 5.3.1.1
   glycerone phosphate <-> D-glyceraldehyde 3-phosphate  (intracellular)
   Genes: LSA0606
   KEGG R01015

3. D-Fructose 1-phosphate D-glyceraldehyde-3-phosphate-lyase (MNXR2185_i), EC 4.1.2.13
   D-glyceraldehyde + glycerone phosphate <-> D-fructofuranose 1-phosphate(2-)  (intracellular)
   Genes: LSA1527
   KEGG R02568

4. Protein-N(pai)-phosphohistidine:sugar N(pai)-phosphotransferase (MNXR59461_i), EC 2.7.1.69
   2 H(+) + Protein histidine + D-fructofuranose 1-phosphate(2-) <-> beta-D-fructofuranose + Protein N(pi)-phospho-L-histidine  (intracellular)
   Genes: LSA1050
   KEGG R03232

5. Protein-N(pai)-phosphohistidine:sugar N(pai)-phosphotransferase (MNXR15097_i), EC 2.7.1.69
   2 H(+) + D-mannopyranose 6-phosphate(2-) + Protein histidine <-> D-mannopyranose + Protein N(pi)-phospho-L-histidine  (intracellular)
   Genes: LSA0449 or LSA0450 or LSA0451
   KEGG R02630

6. Protein-N(pai)-phosphohistidine:sugar N(pai)-phosphotransferase (MNXR16296_i), EC 2.7.1.69
   2 H(+) + D-glucitol 6-phosphate + Protein histidine <-> D-glucitol + Protein N(pi)-phospho-L-histidine  (intracellular)
   Genes: LSA0471
   KEGG R05820

7. ATP:D-mannose 6-phosphotransferase (MNXR2949_i), EC 2.7.1.1, 2.7.1.7
   H(+) + D-mannopyranose 6-phosphate(2-) + ADP <-> D-mannopyranose + ATP  (intracellular)
   Genes: LSA0449 or LSA0450 or LSA0451
   KEGG R01326

8. ATP:D-fructose 6-phosphotransferase (MNXR35952_i), EC 2.7.1.1, 2.7.1.4
   H(+) + ADP + beta-D-fructofuranose 6-phosphate(2-) <-> beta-D-fructofuranose + ATP  (intracellular)
   Genes: LSA1790
   KEGG R00760, R00867

9. ATP:D-fructose 1-phosphotransferase (MNXR20480_i), EC 2.7.1.3
   H(+) + ADP + D-fructofuranose 1-phosphate(2-) <-> beta-D-fructofuranose + ATP  (intracellular)
   Genes: LSA1050
   KEGG R00866

10. ATP:D-fructose-1-phosphate 6-phosphotransferase (MNXR2301_i), EC 2.7.1.56
   H(+) + D-fructofuranose 1,6-bisphosphate(4-) + ADP <-> ATP + D-fructofuranose 1-phosphate(2-)  (intracellular)
   Genes: LSA1049
   KEGG R02071

11. ATP:D-fructose-6-phosphate 1-phosphotransferase (MNXR39694_i), EC 2.7.1.11
   H(+) + D-fructofuranose 1,6-bisphosphate(4-) + ADP <-> ATP + beta-D-fructofuranose 6-phosphate(2-)  (intracellular)
   Genes: LSA1033 or LSA1778
   KEGG R00756, R04779

12. D-Fructose-1,6-bisphosphate 1-phosphohydrolase (MNXR39683_i), EC 3.1.3.11
   H2O + D-fructofuranose 1,6-bisphosphate(4-) <-> beta-D-fructofuranose 6-phosphate(2-) + phosphate  (intracellular)
   Genes: LSA1778 or LSA1033
   KEGG R00762, R04780

13. D-mannose-6-phosphate aldose-ketose-isomerase (MNXR35641_i), EC 5.3.1.8
   beta-D-fructofuranose 6-phosphate(2-) <-> D-mannopyranose 6-phosphate(2-)  (intracellular)
   Genes: LSA1146
   KEGG R00772, R01819

14. diphosphate:D-fructose-6-phosphate 1-phosphotransferase (MNXR39690_i), EC 2.7.1.90
   H(+) + D-fructofuranose 1,6-bisphosphate(4-) + phosphate <-> diphosphate(3-) + beta-D-fructofuranose 6-phosphate(2-)  (intracellular)
   Genes: LSA1033 or LSA1778
   KEGG R00764, R02073

15. R03234 (MNXR59462_i), EC 1.1.1.-
   H(+) + NADPH + L-sorbose 1-phosphate <-> D-glucitol 6-phosphate + NADP(+)  (intracellular)
   Genes: LSA0238
   KEGG R03234

16. GDPmannose:mannan 1,4-beta-D-mannosyltransferase (MNXR59204_i), EC 2.4.1.-
   GDP(2-) + 1,4-beta-D-Mannan <-> 1,4-beta-D-Mannan + GDP-alpha-D-mannose  (intracellular)
   Genes: LSA1573
   KEGG R00890, R06213

17. R00887 (MNXR59203_i), EC 2.4.1.-
   mannan + GDP-alpha-D-mannose <-> mannan + GDP(2-)  (intracellular)
   Genes: LSA1573
   KEGG R00887